AGORA2 Cutibacterium acnes HL082PA2: Transport, extracellular (part 3 of 3)
Organism: Cutibacterium acnes HL082PA2
463 reactions and 122 genes.

302. Nicotinic acid transport by proton symport reversible (NACt2r)
   H+ [cytosol] + Nicotinate [cytosol] <=> H+ [extracellular space] + Nicotinate [extracellular space]

303. Sodium Proton Antiporter (H:Na Is 1:1) (NAt3_1)
   H+ [extracellular space] + Sodium [cytosol] <=> H+ [cytosol] + Sodium [extracellular space]
   Genes: HMPREF9619_RS02645

304. Transport of Ammonium ion (NH4tb), EC 3.2.1.18
   Ammonium [extracellular space] <=> Ammonium [cytosol]

305. nitrate transport in via proton symport (NO3t2)
   H+ [extracellular space] + Nitrate [extracellular space] => H+ [cytosol] + Nitrate [cytosol]
   Genes: HMPREF9619_RS02335

306. nitrate transport in via nitrite antiport (NO3t7)
   Nitrite [cytosol] + Nitrate [extracellular space] => Nitrite [extracellular space] + Nitrate [cytosol]
   Genes: 765121.3.2146_9.peg

307. transport of D-Glucuronate Nisoldipine (M5) Glucuronide (NSLDP_M5_GLCt)
   Nisoldipine (M5) Glucuronide [extracellular space] => Nisoldipine (M5) Glucuronide [cytosol]
   Genes: 765121.3.1569_58.peg

308. beta-glucuronidase reaction product export Nisoldipine (M5) (NSLDP_M5te)
   Nisoldipine (M5) [cytosol] => Nisoldipine (M5) [extracellular space]

309. transport of D-Glucuronate Norverapamil Glucuronide (NVERP_GLCt)
   Norverapamil Glucuronide [extracellular space] => Norverapamil Glucuronide [cytosol]
   Genes: 765121.3.1569_58.peg

310. beta-glucuronidase reaction product export Norverapamil (NVERPte)
   Norverapamil [cytosol] => Norverapamil [extracellular space]

311. transport of D-Glucuronate N-Hydroxylated Phenacetin Glucuronide (N_OH_PHTN_GLCt)
   N-Hydroxylated Phenacetin Glucuronide [extracellular space] => N-Hydroxylated Phenacetin Glucuronide [cytosol]
   Genes: 765121.3.1569_58.peg

312. beta-glucuronidase reaction product export N-Hydroxylated Phenacetin (N_OH_PHTNte)
   N-Hydroxylated Phenacetin [cytosol] => N-Hydroxylated Phenacetin [extracellular space]

313. O2 transport in via diffusion (O2t5i)
   O2 [extracellular space] => O2 [cytosol]

314. transport of D-Glucuronate O-Desmethylepigalantamine Glucuronide (ODSM_EGLTMN_GLCt)
   O-Desmethylepigalantamine Glucuronide [extracellular space] => O-Desmethylepigalantamine Glucuronide [cytosol]
   Genes: 765121.3.1569_58.peg

315. beta-glucuronidase reaction product export O-Desmethylepigalantamine (ODSM_EGLTMNte)
   O-Desmethylepigalantamine [cytosol] => O-Desmethylepigalantamine [extracellular space]

316. transport of D-Glucuronate O-Desmethylgalantamine Glucuronide (ODSM_GLTMN_GLCt)
   O-Desmethylgalantamine Glucuronide [extracellular space] => O-Desmethylgalantamine Glucuronide [cytosol]
   Genes: 765121.3.1569_58.peg

317. beta-glucuronidase reaction product export O-Desmethylgalantamine (ODSM_GLTMNte)
   O-Desmethylgalantamine [cytosol] => O-Desmethylgalantamine [extracellular space]

318. transport of D-Glucuronate Etravarine Monohydroxylated Glucuronide (M7) (OH_ETR_GLCt)
   Etravarine Monohydroxylated Glucuronide (M7) [extracellular space] => Etravarine Monohydroxylated Glucuronide (M7) [cytosol]
   Genes: 765121.3.1569_58.peg

319. beta-glucuronidase reaction product export Etravarine Monohydroxylated (M1  M2  M3) (OH_ETRte)
   Etravarine Monohydroxylated (M1, M2, M3) [cytosol] => Etravarine Monohydroxylated (M1, M2, M3) [extracellular space]

320. transport of D-Glucuronate Phenobarbital O-Glucuronide (OH_PBL_GLCt)
   Phenobarbital O-Glucuronide [extracellular space] => Phenobarbital O-Glucuronide [cytosol]
   Genes: 765121.3.1569_58.peg

321. beta-glucuronidase reaction product export P-Hydroxyphenobarbital (OH_PBLte)
   P-Hydroxyphenobarbital [cytosol] => P-Hydroxyphenobarbital [extracellular space]

322. Oxalate secretion by diffusion (OXAte)
   oxalate(2-) [cytosol] => oxalate(2-) [extracellular space]

323. Lead (Pb+2) ABC transporter (PBt)
   ATP [cytosol] + H2O [cytosol] + Lead [cytosol] => ADP [cytosol] + H+ [cytosol] + Lead [extracellular space] + phosphate [cytosol]
   Genes: HMPREF9619_RS06395 or HMPREF9619_RS04515

324. L-phenylalanine reversible transport via proton symport (PHEt2r)
   H+ [extracellular space] + L-phenylalanine [extracellular space] <=> H+ [cytosol] + L-phenylalanine [cytosol]
   Genes: 765121.3.615_17.peg or 765121.3.97_17.peg

325. transport of D-Glucuronate 3-(3-hydroxyphenyl)propionate glucuronide (PHPPA_GLCt)
   3-(3-Hydroxyphenyl)Propionate Glucuronide [extracellular space] => 3-(3-Hydroxyphenyl)Propionate Glucuronide [cytosol]
   Genes: 765121.3.1569_58.peg

326. beta-glucuronidase reaction product export 3-(3-hydroxyphenyl)propionate (PHPPAte)
   p-hydroxyphenylpropionic acid [cytosol] => p-hydroxyphenylpropionic acid [extracellular space]

327. transport of D-Glucuronate Phenacetin Glucuronide (PHTN_GLCt)
   Phenacetin Glucuronide [extracellular space] => Phenacetin Glucuronide [cytosol]
   Genes: 765121.3.1569_58.peg

328. pimelate transport via diffusion, reversible (PIMEtr)
   Pimelate [extracellular space] <=> Pimelate [cytosol]

329. phosphate transport via ABC system (PIabc), EC 3.6.3.27
   ATP [cytosol] + H2O [cytosol] + phosphate [extracellular space] => ADP [cytosol] + H+ [cytosol] + 2 phosphate [cytosol]
   Genes: HMPREF9619_RS02130 and HMPREF9619_RS02135 and HMPREF9619_RS02125 and HMPREF9619_RS02140

330. Transport of Orthophosphate (PIt6b), EC 3.2.1.18
   H+ [extracellular space] + phosphate [extracellular space] <=> H+ [cytosol] + phosphate [cytosol]
   Genes: HMPREF9619_RS10400

331. Pantothenate sodium symporter (PNTOt4)
   Sodium [extracellular space] + (R)-Pantothenate [extracellular space] => Sodium [cytosol] + (R)-Pantothenate [cytosol]

332. Propionate transport via proton symport reversible (PPAt2r)
   H+ [cytosol] + Propionate [cytosol] <=> H+ [extracellular space] + Propionate [extracellular space]

333. Diphosphate export via proton symport (PPIt2e)
   H+ [cytosol] + Diphosphate [cytosol] => H+ [extracellular space] + Diphosphate [extracellular space]
   Genes: HMPREF9619_RS10400

334. transport of D-Glucuronate Probenecid Acyl Beta-D-Glucuronide (PROB_GLCt)
   Probenecid Acyl Beta-D-Glucuronide [extracellular space] => Probenecid Acyl Beta-D-Glucuronide [cytosol]
   Genes: 765121.3.1569_58.peg

335. beta-glucuronidase reaction product export Probenecid (PROBte)
   Probenecid [cytosol] => Probenecid [extracellular space]

336. transport of D-Glucuronate Prontosil Glucuronide (PRONT_GLCt)
   Prontosil Glucuronide [extracellular space] => Prontosil Glucuronide [cytosol]
   Genes: 765121.3.1569_58.peg

337. beta-glucuronidase reaction product export Prontosil (PRONTte)
   Prontosil [cytosol] => Prontosil [extracellular space]

338. transport of D-Glucuronate Propranolol Glucuronide (PROPL_GLCt)
   Propranolol Glucuronide [extracellular space] => Propranolol Glucuronide [cytosol]
   Genes: 765121.3.1569_58.peg

339. beta-glucuronidase reaction product export Propranolol (PROPLte)
   Propranolol [cytosol] => Propranolol [extracellular space]

340. L-proline transport via ABC system (PROabc)
   ATP [cytosol] + H2O [cytosol] + L-proline [extracellular space] => ADP [cytosol] + H+ [cytosol] + phosphate [cytosol] + L-proline [cytosol]
   Genes: (HMPREF9619_RS01805 or HMPREF9619_RS05155) or HMPREF9619_RS01820

341. transport of D-Glucuronate Paroxetine Mii Glucuronide (PRX_MII_GLCt)
   Paroxetine Mii Glucuronide [extracellular space] => Paroxetine Mii Glucuronide [cytosol]
   Genes: 765121.3.1569_58.peg

342. beta-glucuronidase reaction product export Paroxetine Mii (PRX_MIIte)
   Paroxetine Mii [cytosol] => Paroxetine Mii [extracellular space]

343. transport of D-Glucuronate Paroxetine Mi Glucuronide (PRX_MI_GLCt)
   Paroxetine Mi Glucuronide [extracellular space] => Paroxetine Mi Glucuronide [cytosol]
   Genes: 765121.3.1569_58.peg

344. beta-glucuronidase reaction product export Paroxetine Mi (PRX_MIte)
   Paroxetine Mi [cytosol] => Paroxetine Mi [extracellular space]

345. transport of D-Glucuronate pitavastatin-glucuronide (PTVSTGLUCt)
   pitavastatin-glucuronide [extracellular space] => pitavastatin-glucuronide [cytosol]
   Genes: 765121.3.1569_58.peg

346. beta-glucuronidase reaction product export pitavastatin (PTVSTte)
   pitavastatin [cytosol] => pitavastatin [extracellular space]

347. transport of D-Glucuronate pravastatin glucuronide (PVSGLUCt)
   pravastatin glucuronide [extracellular space] => pravastatin glucuronide [cytosol]
   Genes: 765121.3.1569_58.peg

348. beta-glucuronidase reaction product export pravastatin (PVSte)
   pravastatin [cytosol] => pravastatin [extracellular space]

349. Pyridoxine transport via ECF transporter (PYDXNabc)
   ATP [cytosol] + H2O [cytosol] + Pyridoxine [extracellular space] => ADP [cytosol] + H+ [cytosol] + phosphate [cytosol] + Pyridoxine [cytosol]

350. transport of D-Glucuronate Lactam N-Glucuronide Of R406 (R406_GLCt)
   Lactam N-Glucuronide Of R406 [extracellular space] => Lactam N-Glucuronide Of R406 [cytosol]
   Genes: 765121.3.1569_58.peg

351. beta-glucuronidase reaction product export R406 (R406te)
   R406 [cytosol] => R406 [extracellular space]

352. transport of D-Glucuronate Glucuronide R529 (R529_GLCt)
   Glucuronide R529 [extracellular space] => Glucuronide R529 [cytosol]
   Genes: 765121.3.1569_58.peg

353. beta-glucuronidase reaction product export R529 (R529te)
   R529 [cytosol] => R529 [extracellular space]

354. Transport of regorafenib-glucuronide (REGFNB_GLCt)
   regorafenib-N-ß-glucuronide [extracellular space] => regorafenib-N-ß-glucuronide [cytosol]
   Genes: 765121.3.1569_58.peg

355. beta-glucuronidase reaction product export regorafenib (REGFNBte)
   Regorafenib [cytosol] => Regorafenib [extracellular space]

356. transport of D-Glucuronate Repaglinide Acyl-Beta-D-Glucuronide (REP_GLCt)
   Repaglinide Acyl-Beta-D-Glucuronide [extracellular space] => Repaglinide Acyl-Beta-D-Glucuronide [cytosol]
   Genes: 765121.3.1569_58.peg

357. beta-glucuronidase reaction product export Repaglinide (REPte)
   Repaglinide [cytosol] => Repaglinide [extracellular space]

358. transport of D-Glucuronate SKF 104557 Carbamyl Glucuronide (RPN_104557_CB_GLCt)
   SKF 104557 Carbamyl Glucuronide [extracellular space] => SKF 104557 Carbamyl Glucuronide [cytosol]
   Genes: 765121.3.1569_58.peg

359. beta-glucuronidase reaction product export SKF 104557  (N-Despropyl Ropinirole) (RPN_104557te)
   SKF 104557 (N-Despropyl Ropinirole) [cytosol] => SKF 104557 (N-Despropyl Ropinirole) [extracellular space]

360. transport of D-Glucuronate SKF 96990 Glucuronide (RPN_96990_GLCt)
   SKF 96990 Glucuronide [extracellular space] => SKF 96990 Glucuronide [cytosol]
   Genes: 765121.3.1569_58.peg

361. beta-glucuronidase reaction product export SKF 96990 (RPN_96990te)
   SKF 96990 [cytosol] => SKF 96990 [extracellular space]

362. transport of D-Glucuronate SKF 89124 Glucuronide (RPN_OH_GLCt)
   SKF 89124 Glucuronide [extracellular space] => SKF 89124 Glucuronide [cytosol]
   Genes: 765121.3.1569_58.peg

363. beta-glucuronidase reaction product export Hydroxy Ropinirole (RPN_OHte)
   Hydroxy Ropinirole [cytosol] => Hydroxy Ropinirole [extracellular space]

364. transport of D-Glucuronate rosuvastatin-glucuronide (RSVGLUCt)
   rosuvastatin-glucuronide [extracellular space] => rosuvastatin-glucuronide [cytosol]
   Genes: 765121.3.1569_58.peg

365. beta-glucuronidase reaction product export rosuvastatin (RSVte)
   rosuvastatin [cytosol] => rosuvastatin [extracellular space]

366. transport of D-Glucuronate R-6-Hydroxywarfarin Glucuronate (R_6OH_WARF_GLCt)
   R-6-Hydroxywarfarin Glucuronate [extracellular space] => R-6-Hydroxywarfarin Glucuronate [cytosol]
   Genes: 765121.3.1569_58.peg

367. beta-glucuronidase reaction product export R-6-Hydroxywarfarin (R_6OH_WARFte)
   R-6-Hydroxywarfarin [cytosol] => R-6-Hydroxywarfarin [extracellular space]

368. transport of D-Glucuronate R-7-Hydroxy Warfarin Glucuronate (R_7OH_WARF_GLCt)
   R-7-Hydroxy Warfarin Glucuronate [extracellular space] => R-7-Hydroxy Warfarin Glucuronate [cytosol]
   Genes: 765121.3.1569_58.peg

369. beta-glucuronidase reaction product export R-7-Hydroxywarfarin (R_7OH_WARFte)
   R-7-Hydroxywarfarin [cytosol] => R-7-Hydroxywarfarin [extracellular space]

370. transport of D-Glucuronate R-8-Hydroxywarfarin Glucuronate (R_8OH_WARF_GLCt)
   R-8-Hydroxywarfarin Glucuronate [extracellular space] => R-8-Hydroxywarfarin Glucuronate [cytosol]
   Genes: 765121.3.1569_58.peg

371. beta-glucuronidase reaction product export R-8-Hydroxywarfarin (R_8OH_WARFte)
   R-8-Hydroxywarfarin [cytosol] => R-8-Hydroxywarfarin [extracellular space]

372. salicin transport via PEP:Pyr PTS (SALCpts)
   Phosphoenolpyruvate [cytosol] + Salicin [extracellular space] => Pyruvate [cytosol] + Salicin 6-phosphate [cytosol]
   Genes: unknown gene and HMPREF9619_RS08190 and HMPREF9619_RS08190 and HMPREF9619_RS08190 and HMPREF9619_RS02075

373. D sorbitol transport via PEPPyr PTS (SBTpts)
   Phosphoenolpyruvate [cytosol] + D-glucitol [extracellular space] => Pyruvate [cytosol] + D-Sorbitol 6-phosphate [cytosol]
   Genes: HMPREF9619_RS02075 and HMPREF9619_RS05180 and unknown gene and HMPREF9619_RS05185 and (HMPREF9619_RS05190 or HMPREF9619_RS02055)

374. beta-glucuronidase reaction product export Sb-611855 (Intermediate Of M3) (SB_611855te)
   Sb-611855 (Intermediate Of M3) [cytosol] => Sb-611855 (Intermediate Of M3) [extracellular space]

375. beta-glucuronidase reaction product export Sb_Y (Intermediate Of M4) (SB_Yte)
   Sb_Y (Intermediate Of M4) [cytosol] => Sb_Y (Intermediate Of M4) [extracellular space]

376. transport of D-Glucuronate SCH 488128 (SCH_488128t)
   SCH 488128 [extracellular space] => SCH 488128 [cytosol]
   Genes: 765121.3.1569_58.peg

377. transport of D-Glucuronate SCH 57871 Glucuronide (SCH_57871_GLCt)
   SCH 57871 Glucuronide [extracellular space] => SCH 57871 Glucuronide [cytosol]
   Genes: 765121.3.1569_58.peg

378. beta-glucuronidase reaction product export SCH 57871 (SCH_57871te)
   SCH 57871 [cytosol] => SCH 57871 [extracellular space]

379. transport of D-Glucuronate Nw 1689 Acyl Glucuronide (SFND_1689_GLCt)
   Nw 1689 Acyl Glucuronide [extracellular space] => Nw 1689 Acyl Glucuronide [cytosol]
   Genes: 765121.3.1569_58.peg

380. beta-glucuronidase reaction product export Nw 1689 (N-Dealkylated Safinamide) (SFND_1689te)
   Nw 1689 (N-Dealkylated Safinamide) [cytosol] => Nw 1689 (N-Dealkylated Safinamide) [extracellular space]

381. transport of D-Glucuronate Sulfathiazole Glucuronide (SFTZ_GLCt)
   Sulfathiazole Glucuronide [extracellular space] => Sulfathiazole Glucuronide [cytosol]
   Genes: 765121.3.1569_58.peg

382. beta-glucuronidase reaction product export Sulfathiazole (SFTZte)
   Sulfathiazole [cytosol] => Sulfathiazole [extracellular space]

383. transport of D-Glucuronate simvastatin-acyl-glucuronide (SIMVGLUCt)
   simvastatin-acyl-glucuronide [extracellular space] => simvastatin-acyl-glucuronide [cytosol]
   Genes: 765121.3.1569_58.peg

384. transport of D-Glucuronate 2-Sulfamoylacetylphenol Glucuronide (SMAP_GLCt)
   2-Sulfamoylacetylphenol Glucuronide [extracellular space] => 2-Sulfamoylacetylphenol Glucuronide [cytosol]
   Genes: 765121.3.1569_58.peg

385. beta-glucuronidase reaction product export 2-Sulfamoylacetylphenol (SMAPte)
   2-Sulfamoylacetylphenol [cytosol] => 2-Sulfamoylacetylphenol [extracellular space]

386. beta-glucuronidase reaction product export simvastatin dihydroxy acid form (SMVACIDte)
   simvastatin dihydroxy acid form [cytosol] => simvastatin dihydroxy acid form [extracellular space]

387. transport of D-Glucuronate SN38 glucuronide (SN38Gt)
   SN38 glucuronide [extracellular space] => SN38 glucuronide [cytosol]
   Genes: 765121.3.1569_58.peg

388. beta-glucuronidase reaction product export SN-38 (active metabolite of irinotecan) (SN38te)
   SN-38 [cytosol] => SN-38 [extracellular space]

389. sulfate transport in via proton symport (SO4t2)
   H+ [extracellular space] + sulfate [extracellular space] <=> H+ [cytosol] + sulfate [cytosol]

390. spermidine transport via ABC system (SPMDabc), EC 3.6.3.31
   ATP [cytosol] + H2O [cytosol] + Spermidine [extracellular space] => ADP [cytosol] + H+ [cytosol] + phosphate [cytosol] + Spermidine [cytosol]

391. transport of D-Glucuronate Sulfinpyrazone Glucuronide (SPZ_GLCt)
   Sulfinpyrazone Glucuronide [extracellular space] => Sulfinpyrazone Glucuronide [cytosol]
   Genes: 765121.3.1569_58.peg

392. transport of D-Glucuronate Sulfinpyrazone Sulfone Glucuronide (SPZ_SFN_GLCt)
   Sulfinpyrazone Sulfone Glucuronide [extracellular space] => Sulfinpyrazone Sulfone Glucuronide [cytosol]
   Genes: 765121.3.1569_58.peg

393. beta-glucuronidase reaction product export Sulfinpyrazone Sulfone (SPZ_SFNte)
   Sulfinpyrazone Sulfone [cytosol] => Sulfinpyrazone Sulfone [extracellular space]

394. beta-glucuronidase reaction product export Sulfinpyrazone (SPZte)
   Sulfinpyrazone [cytosol] => Sulfinpyrazone [extracellular space]

395. transport of D-Glucuronate Sitagliptin M3 (Ether Glucuronide Conjugate Of A Hydroxylated Derivative) (STG_M3t)
   Sitagliptin M3 (Ether Glucuronide Conjugate Of A Hydroxylated Derivative) [extracellular space] => Sitagliptin M3 (Ether Glucuronide Conjugate Of A Hydroxylated Derivative) [cytosol]
   Genes: 765121.3.1569_58.peg

396. transport of D-Glucuronate Sitagliptin M4 (N-Carbomyl Glucuronide Conjugate) (STG_M4t)
   Sitagliptin M4 (N-Carbomyl Glucuronide Conjugate) [extracellular space] => Sitagliptin M4 (N-Carbomyl Glucuronide Conjugate) [cytosol]
   Genes: 765121.3.1569_58.peg

397. beta-glucuronidase reaction product export Sitagliptin (STGte)
   Sitagliptin [cytosol] => Sitagliptin [extracellular space]

398. succinate transport via proton symport (SUCCt2r)
   H+ [extracellular space] + Succinate [extracellular space] <=> H+ [cytosol] + Succinate [cytosol]

399. sucrose transport via PEP:Pyr PTS (SUCpts), EC 2.7.1.69
   Phosphoenolpyruvate [cytosol] + Sucrose [extracellular space] => Pyruvate [cytosol] + Sucrose 6-phosphate [cytosol]
   Genes: unknown genes and HMPREF9619_RS02075 and unknown gene

400. transport of D-Glucuronate S-4-Hydroxywarfarin Glucuronate (S_4OH_WARF_GLCt)
   S-4-Hydroxywarfarin Glucuronate [extracellular space] => S-4-Hydroxywarfarin Glucuronate [cytosol]
   Genes: 765121.3.1569_58.peg

401. beta-glucuronidase reaction product export S-4-Hydroxywarfarin (S_4OH_WARFte)
   S-4-Hydroxywarfarin [cytosol] => S-4-Hydroxywarfarin [extracellular space]

402. transport of D-Glucuronate S-6-Hydroxywarfarin Glucuronate (S_6OH_WARF_GLCt)
   S-6-Hydroxywarfarin Glucuronate [extracellular space] => S-6-Hydroxywarfarin Glucuronate [cytosol]
   Genes: 765121.3.1569_58.peg

403. beta-glucuronidase reaction product export S-6-Hydroxywarfarin (S_6OH_WARFte)
   S-6-Hydroxywarfarin [cytosol] => S-6-Hydroxywarfarin [extracellular space]

404. transport of D-Glucuronate N-(2-Methyl-3-Chlorophenyl)-Anthranilic Acid (TATt)
   N-(2-Methyl-3-Chlorophenyl)-Anthranilic Acid [extracellular space] => N-(2-Methyl-3-Chlorophenyl)-Anthranilic Acid [cytosol]
   Genes: 765121.3.1569_58.peg

405. transport of D-Glucuronate Troglitazone Glucuronide (TGZ_GLCt)
   Troglitazone Glucuronide [extracellular space] => Troglitazone Glucuronide [cytosol]
   Genes: 765121.3.1569_58.peg

406. beta-glucuronidase reaction product export Troglitazone (TGZte)
   Troglitazone [cytosol] => Troglitazone [extracellular space]

407. Thiamine Transport in via Proton Antiport (THMt3)
   H+ [cytosol] + Thiamin [extracellular space] <=> H+ [extracellular space] + Thiamin [cytosol]
   Genes: HMPREF9619_RS06045 or HMPREF9619_RS04655

408. beta-glucuronidase reaction product export thiomethyl-sulphoxide-conjugate-acetaminophen (THSACMPte)
   thiomethyl-sulphoxide-conjugate-acetaminophen [cytosol] => thiomethyl-sulphoxide-conjugate-acetaminophen [extracellular space]

409. beta-glucuronidase reaction product export Tolfenamic Acid 1A (TLF_A_1Ate)
   Tolfenamic Acid 1A [cytosol] => Tolfenamic Acid 1A [extracellular space]

410. beta-glucuronidase reaction product export Tolfenamic Acid 1B (TLF_A_1Bte)
   Tolfenamic Acid 1B [cytosol] => Tolfenamic Acid 1B [extracellular space]

411. beta-glucuronidase reaction product export Tolfenamic Acid 1X (TLF_A_1Xte)
   Tolfenamic Acid 1X [cytosol] => Tolfenamic Acid 1X [extracellular space]

412. beta-glucuronidase reaction product export Tolfenamic Acid 2A (TLF_A_2Ate)
   Tolfenamic Acid 2A [cytosol] => Tolfenamic Acid 2A [extracellular space]

413. beta-glucuronidase reaction product export Tolfenamic Acid 2 (TLF_A_2te)
   Tolfenamic Acid 2 [cytosol] => Tolfenamic Acid 2 [extracellular space]

414. beta-glucuronidase reaction product export Tolfenamic Acid 3 (TLF_A_3te)
   Tolfenamic Acid 3 [cytosol] => Tolfenamic Acid 3 [extracellular space]

415. beta-glucuronidase reaction product export Tolfenamic Acid 4 (TLF_A_4te)
   Tolfenamic Acid 4 [cytosol] => Tolfenamic Acid 4 [extracellular space]

416. transport of D-Glucuronate N-(2-Hydroxymethyl-3-Chlorophenyl)-Anthranilic Acid (TLF_A_M1t)
   N-(2-Hydroxymethyl-3-Chlorophenyl)-Anthranilic Acid [extracellular space] => N-(2-Hydroxymethyl-3-Chlorophenyl)-Anthranilic Acid [cytosol]
   Genes: 765121.3.1569_58.peg

417. transport of D-Glucuronate N-(2-Hydroxymethyl-3-Chloro-4-Hydroxyphenyl)-Anthranilic Acid (TLF_A_M2t)
   N-(2-Hydroxymethyl-3-Chloro-4-Hydroxyphenyl)-Anthranilic Acid [extracellular space] => N-(2-Hydroxymethyl-3-Chloro-4-Hydroxyphenyl)-Anthranilic Acid [cytosol]
   Genes: 765121.3.1569_58.peg

418. transport of D-Glucuronate N-(2-Formyl-3-Chlorophenyl) Anthranilic Acid (TLF_A_M3t)
   N-(2-Formyl-3-Chlorophenyl) Anthranilic Acid [extracellular space] => N-(2-Formyl-3-Chlorophenyl) Anthranilic Acid [cytosol]
   Genes: 765121.3.1569_58.peg

419. transport of D-Glucuronate Tolfenamic Acid M4A (TLF_A_M4At)
   Tolfenamic Acid M4A [extracellular space] => Tolfenamic Acid M4A [cytosol]
   Genes: 765121.3.1569_58.peg

420. transport of D-Glucuronate N-(2-Methyl-3- Chloro-4-Hydroxyphenyl)-Anthranilic Acid (TLF_A_M4t)
   N-(2-Methyl-3- Chloro-4-Hydroxyphenyl)-Anthranilic Acid [extracellular space] => N-(2-Methyl-3- Chloro-4-Hydroxyphenyl)-Anthranilic Acid [cytosol]
   Genes: 765121.3.1569_58.peg

421. transport of D-Glucuronate Tolfenamic Acid M5A (TLF_A_M5At)
   Tolfenamic Acid M5A [extracellular space] => Tolfenamic Acid M5A [cytosol]
   Genes: 765121.3.1569_58.peg

422. transport of D-Glucuronate Tolfenamic Acid M5B (TLF_A_M5Bt)
   Tolfenamic Acid M5B [extracellular space] => Tolfenamic Acid M5B [cytosol]
   Genes: 765121.3.1569_58.peg

423. transport of D-Glucuronate N-(2-Carboxy-3-Chlorophenyl)-Anthranilic Acid (TLF_A_M6t)
   N-(2-Carboxy-3-Chlorophenyl)-Anthranilic Acid [extracellular space] => N-(2-Carboxy-3-Chlorophenyl)-Anthranilic Acid [cytosol]
   Genes: 765121.3.1569_58.peg

424. transport of D-Glucuronate N-(2-Methyl-3-Chloro-4-Metoxyphenyl)-Anthranilic Acid (TLF_A_M9t)
   N-(2-Methyl-3-Chloro-4-Metoxyphenyl)-Anthranilic Acid [extracellular space] => N-(2-Methyl-3-Chloro-4-Metoxyphenyl)-Anthranilic Acid [cytosol]
   Genes: 765121.3.1569_58.peg

425. beta-glucuronidase reaction product export Tolfenamic Acid (TLF_Ate)
   Tolfenamic Acid [cytosol] => Tolfenamic Acid [extracellular space]

426. transport of D-Glucuronate Telmisartan Glucuronide (TLMS_GLCt)
   Telmisartan Glucuronide [extracellular space] => Telmisartan Glucuronide [cytosol]
   Genes: 765121.3.1569_58.peg

427. beta-glucuronidase reaction product export Telmisartan (TLMSte)
   Telmisartan [cytosol] => Telmisartan [extracellular space]

428. beta-glucuronidase reaction product export thiomethyl-conjugate-acetaminophen (TMACMPte)
   thiomethyl-conjugate-acetaminophen [cytosol] => thiomethyl-conjugate-acetaminophen [extracellular space]

429. transport of D-Glucuronate Tolcapone N-Acetyl Amino Glucuronide (TOLCP_AC_GLCt)
   Tolcapone N-Acetyl Amino Glucuronide [extracellular space] => Tolcapone N-Acetyl Amino Glucuronide [cytosol]
   Genes: 765121.3.1569_58.peg

430. beta-glucuronidase reaction product export Tolcapone N-Acetyl Amino Metabolite (TOLCP_ACte)
   Tolcapone N-Acetyl Amino Metabolite [cytosol] => Tolcapone N-Acetyl Amino Metabolite [extracellular space]

431. transport of D-Glucuronate Tolcapone Amine Glucuronide (TOLCP_AM_GLCt)
   Tolcapone Amine Glucuronide [extracellular space] => Tolcapone Amine Glucuronide [cytosol]
   Genes: 765121.3.1569_58.peg

432. beta-glucuronidase reaction product export Tolcapone Amine Derivative (TOLCP_AMte)
   Tolcapone Amine Derivative [cytosol] => Tolcapone Amine Derivative [extracellular space]

433. transport of D-Glucuronate Tolcapone 3-Beta-D-Glucuronide (TOLCP_GLCt)
   Tolcapone 3-Beta-D-Glucuronide [extracellular space] => Tolcapone 3-Beta-D-Glucuronide [cytosol]
   Genes: 765121.3.1569_58.peg

434. beta-glucuronidase reaction product export Tolcapone?è (TOLCPte)
   Tolcapone [cytosol] => Tolcapone [extracellular space]

435. beta-glucuronidase reaction product export Tempol Hydroxylamine (TPNOHte)
   Tempol Hydroxylamine [cytosol] => Tempol Hydroxylamine [extracellular space]

436. transport of D-Glucuronate Tempol 1-O-Glucuronide And 4-O-Glucoside (TPNO_1GLC_4Gt)
   Tempol 1-O-Glucuronide And 4-O-Glucoside [extracellular space] => Tempol 1-O-Glucuronide And 4-O-Glucoside [cytosol]
   Genes: 765121.3.1569_58.peg

437. transport of D-Glucuronate Tempol 4-O-Glucuronide (TPNO_4GLCt)
   Tempol 4-O-Glucuronide [extracellular space] => Tempol 4-O-Glucuronide [cytosol]
   Genes: 765121.3.1569_58.peg

438. beta-glucuronidase reaction product export Tempol 4-O-Glucoside (TPNO_4Gte)
   Tempol 4-O-Glucoside [cytosol] => Tempol 4-O-Glucoside [extracellular space]

439. trehalose transport via PEP:Pyr PTS (TREpts), EC 2.7.1.69
   Phosphoenolpyruvate [cytosol] + Trehalose [extracellular space] => Pyruvate [cytosol] + alpha,alpha-Trehalose 6-phosphate [cytosol]
   Genes: unknown genes and HMPREF9619_RS02075 and unknown gene

440. L-tryptophan reversible transport via proton symport (TRPt2r)
   H+ [extracellular space] + L-tryptophan [extracellular space] <=> H+ [cytosol] + L-tryptophan [cytosol]
   Genes: 765121.3.615_17.peg or 765121.3.97_17.peg

441. transport of D-Glucuronate thiomethyl-sulphoxide-acetaminophen-glucuronide (TSACMGLUCt)
   thiomethyl-sulphoxide-acetaminophen-glucuronide [extracellular space] => thiomethyl-sulphoxide-acetaminophen-glucuronide [cytosol]
   Genes: 765121.3.1569_58.peg

442. L-tyrosine reversible transport via proton symport (TYRt2r)
   H+ [extracellular space] + L-tyrosine [extracellular space] <=> H+ [cytosol] + L-tyrosine [cytosol]
   Genes: 765121.3.615_17.peg or 765121.3.97_17.peg

443. uracil transport in via proton symport reversible (URAt2r)
   H+ [extracellular space] + uracil [extracellular space] <=> H+ [cytosol] + uracil [cytosol]
   Genes: (HMPREF9619_RS06045 or HMPREF9619_RS04655) or HMPREF9619_RS01225

444. L-valine reversible transport via proton symport (VALt2r)
   H+ [extracellular space] + L-valine [extracellular space] <=> H+ [cytosol] + L-valine [cytosol]
   Genes: HMPREF9619_RS10305

445. L-Valine Transport in via Sodium Symport (VALt4)
   Sodium [extracellular space] + L-valine [extracellular space] => Sodium [cytosol] + L-valine [cytosol]
   Genes: 765121.3.107_27.peg

446. Transport of estriol-16-glucuronide (estriolup)
   16-Glucuronide-estriol [extracellular space] => 16-Glucuronide-estriol [cytosol]
   Genes: 765121.3.1569_58.peg

447. Postulated Transport Reaction (r1106)
   Riboflavin [extracellular space] <=> Riboflavin [cytosol]
   Genes: 765121.3.1343.peg

448. Y+Lat2 Utilized Transport (r1667)
   L-arginine [extracellular space] + Ornithine [cytosol] <=> L-arginine [cytosol] + Ornithine [extracellular space]
   Genes: 765121.3.1094.peg or 765121.3.672.peg

449. Major Facilitator(MFS) TCDB:2.A.1.14.6 (r2137)
   Chloride [extracellular space] <=> Chloride [cytosol]
   Genes: HMPREF9619_RS03390 or HMPREF9619_RS04455 or WP_002512785.1 or WP_002546052.1

450. Major Facilitator (Mfs) Tcdb:2.A.18.8.1 (r2471)
   H+ [extracellular space] + L-serine [extracellular space] => H+ [cytosol] + L-serine [cytosol]

451. Major Facilitator (Mfs) Tcdb:2.A.1.44.1 (r2526)
   L-serine [extracellular space] <=> L-serine [cytosol]
   Genes: 765121.3.1833_12.peg

452. Copper transport via ABC system (Cuabc), EC 3.6.3.4
   ATP [cytosol] + Cu2+ [extracellular space] + H2O [cytosol] => ADP [cytosol] + Cu2+ [cytosol] + H+ [cytosol] + phosphate [cytosol]
   Genes: HMPREF9619_RS04515 or HMPREF9619_RS06395

453. Copper export via ATPase (Cut1), EC 3.6.3, 3.6.3.4
   ATP [cytosol] + Cu2+ [cytosol] + H2O [cytosol] => ADP [cytosol] + Cu2+ [extracellular space] + H+ [cytosol] + phosphate [cytosol]
   Genes: HMPREF9619_RS04515 or HMPREF9619_RS06395

454. transport of D-Glucuronate Hesperetin 3-O-Glucuronide (Aglycone Of Hesperidin) (HST_3_GLCt)
   Hesperetin 3-O-Glucuronide (Aglycone Of Hesperidin) [extracellular space] => Hesperetin 3-O-Glucuronide (Aglycone Of Hesperidin) [cytosol]
   Genes: 765121.3.1569_58.peg

455. beta-glucuronidase reaction product export Hesperetin 3-O-Glucuronide (Aglycone Of Hesperidin) (HST_3_GLCte)
   Hesperetin 3-O-Glucuronide (Aglycone Of Hesperidin) [cytosol] => Hesperetin 3-O-Glucuronide (Aglycone Of Hesperidin) [extracellular space]

456. transport of D-Glucuronate Hesperetin 7-O-Glucuronide (Aglycone Of Hesperidin) (HST_7_GLCt)
   Hesperetin 7-O-Glucuronide (Aglycone Of Hesperidin) [extracellular space] => Hesperetin 7-O-Glucuronide (Aglycone Of Hesperidin) [cytosol]
   Genes: 765121.3.1569_58.peg

457. beta-glucuronidase reaction product export Hesperetin 7-O-Glucuronide (Aglycone Of Hesperidin) (HST_7_GLCte)
   Hesperetin 7-O-Glucuronide (Aglycone Of Hesperidin) [cytosol] => Hesperetin 7-O-Glucuronide (Aglycone Of Hesperidin) [extracellular space]

458. magnesium transport via ABC system (MG2abc), EC 3.6.3.2
   ATP [cytosol] + H2O [cytosol] + magnesium [extracellular space] => ADP [cytosol] + H+ [cytosol] + magnesium [cytosol] + phosphate [cytosol]

459. magnesium transport in/out via permease (no H+) (MGt5)
   magnesium [cytosol] <=> magnesium [extracellular space]
   Genes: (WP_075260102.1 or WP_002521271.1 or WP_002517616.1) or (HMPREF9619_RS01230 or HMPREF9619_RS00580)

460. D-ribose transport out via ABC system (RIBABCte)
   ATP [cytosol] + H2O [cytosol] + D-ribose [cytosol] => ADP [cytosol] + H+ [cytosol] + phosphate [cytosol] + D-ribose [extracellular space]
   Genes: HMPREF9619_RS03675 and HMPREF9619_RS03685 and HMPREF9619_RS03665 and HMPREF9619_RS03680

461. D-ribose transport via ABC system (RIBabc), EC 3.6.3.17
   ATP [cytosol] + H2O [cytosol] + D-ribose [extracellular space] => ADP [cytosol] + H+ [cytosol] + phosphate [cytosol] + D-ribose [cytosol]
   Genes: HMPREF9619_RS03665 and HMPREF9619_RS03680 and HMPREF9619_RS03675 and HMPREF9619_RS03685

462. transport of D-Glucuronate N-(2-Methyl-3-Chloro-5-Hydroxyphenyl)-Anthranilic Acid (TLF_A_M5t)
   N-(2-Methyl-3-Chloro-5-Hydroxyphenyl)-Anthranilic Acid [extracellular space] => N-(2-Methyl-3-Chloro-5-Hydroxyphenyl)-Anthranilic Acid [cytosol]
   Genes: 765121.3.1569_58.peg

463. beta-glucuronidase reaction product export N-(2-Methyl-3-Chloro-5-Hydroxyphenyl)-Anthranilic Acid (TLF_A_M5te)
   N-(2-Methyl-3-Chloro-5-Hydroxyphenyl)-Anthranilic Acid [cytosol] => N-(2-Methyl-3-Chloro-5-Hydroxyphenyl)-Anthranilic Acid [extracellular space]